Pathway: Metabolic pathways - Streptococcus pneumoniae D39 (virulent serotype 2) (part 1 of 4)
KEGG pathway spd01100
Organism: Streptococcus pneumoniae D39 (virulent serotype 2) (Prokaryotes > Bacteria > Bacilli > Streptococcus)
Genes are placed on KEGG's reference pathway by orthology. The organism may not use every step.
Class: Pathway map

Fatty acid biosynthesis, elongation (module M00083, complete in this genome)
1) Acetyl-[acyl-carrier protein] + Malonyl-[acyl-carrier protein] <=> Acetoacetyl-[acp]. Acetyl-[acyl-carrier protein] + Malonyl-[acyl-carrier protein] <=> Acetoacetyl-[acp] + CO2 + Acyl-carrier protein (R04355, EC 2.3.1.179). Catalysed by 3-oxoacyl-[acyl-carrier-protein] synthase II: fabF (SPD_0385).
2) Acetoacetyl-[acp] <=> (3R)-3-Hydroxybutanoyl-[acyl-carrier protein]. (3R)-3-Hydroxybutanoyl-[acyl-carrier protein] + NADP+ <=> Acetoacetyl-[acp] + NADPH + H+ (R04533, EC 1.1.1.100). Catalysed by 3-oxoacyl-[acyl-carrier protein] reductase: fabG (SPD_0384), SPD_0695.
3) (3R)-3-Hydroxybutanoyl-[acyl-carrier protein] <=> But-2-enoyl-[acyl-carrier protein]. (3R)-3-Hydroxybutanoyl-[acyl-carrier protein] <=> But-2-enoyl-[acyl-carrier protein] + H2O (R04428, EC 4.2.1.59). Catalysed by 3-hydroxyacyl-[acyl-carrier-protein] dehydratase: fabZ (SPD_0387).
4) But-2-enoyl-[acyl-carrier protein] <=> Butyryl-[acp]. Butyryl-[acp] + NAD+ <=> But-2-enoyl-[acyl-carrier protein] + NADH + H+ (R04429, EC 1.3.1.9). Catalysed by enoyl-[acyl-carrier protein] reductase II: fabK (SPD_0382).
5) Butyryl-[acp] + Malonyl-[acyl-carrier protein] <=> 3-Oxohexanoyl-[acp]. Butyryl-[acp] + Malonyl-[acyl-carrier protein] <=> 3-Oxohexanoyl-[acp] + CO2 + Acyl-carrier protein (R04952, EC 2.3.1.179). Catalysed by 3-oxoacyl-[acyl-carrier-protein] synthase II: fabF.
6) 3-Oxohexanoyl-[acp] <=> (3R)-3-Hydroxyhexanoyl-[acyl-carrier protein]. (3R)-3-Hydroxyhexanoyl-[acyl-carrier protein] + NADP+ <=> 3-Oxohexanoyl-[acp] + NADPH + H+ (R04953, EC 1.1.1.100). Catalysed by 3-oxoacyl-[acyl-carrier protein] reductase: fabG, SPD_0695.
7) (3R)-3-Hydroxyhexanoyl-[acyl-carrier protein] <=> trans-Hex-2-enoyl-[acp]. (3R)-3-Hydroxyhexanoyl-[acyl-carrier protein] <=> trans-Hex-2-enoyl-[acp] + H2O (R04954, EC 4.2.1.59). Catalysed by 3-hydroxyacyl-[acyl-carrier-protein] dehydratase: fabZ.
8) trans-Hex-2-enoyl-[acp] <=> Hexanoyl-[acp]. Hexanoyl-[acp] + NAD+ <=> trans-Hex-2-enoyl-[acp] + NADH + H+ (R04955, EC 1.3.1.9). Catalysed by enoyl-[acyl-carrier protein] reductase II: fabK.
9) Hexanoyl-[acp] + Malonyl-[acyl-carrier protein] <=> 3-Oxooctanoyl-[acp]. Hexanoyl-[acp] + Malonyl-[acyl-carrier protein] <=> 3-Oxooctanoyl-[acp] + CO2 + Acyl-carrier protein (R04957, EC 2.3.1.179). Catalysed by 3-oxoacyl-[acyl-carrier-protein] synthase II: fabF.
10) 3-Oxooctanoyl-[acp] <=> (3R)-3-Hydroxyoctanoyl-[acyl-carrier protein]. (3R)-3-Hydroxyoctanoyl-[acyl-carrier protein] + NADP+ <=> 3-Oxooctanoyl-[acp] + NADPH + H+ (R04536, EC 1.1.1.100). Catalysed by 3-oxoacyl-[acyl-carrier protein] reductase: fabG, SPD_0695.
11) (3R)-3-Hydroxyoctanoyl-[acyl-carrier protein] <=> trans-Oct-2-enoyl-[acp]. (3R)-3-Hydroxyoctanoyl-[acyl-carrier protein] <=> trans-Oct-2-enoyl-[acp] + H2O (R04537, EC 4.2.1.59). Catalysed by 3-hydroxyacyl-[acyl-carrier-protein] dehydratase: fabZ.
12) trans-Oct-2-enoyl-[acp] <=> Octanoyl-[acp]. Octanoyl-[acp] + NAD+ <=> trans-Oct-2-enoyl-[acp] + NADH + H+ (R04958, EC 1.3.1.9). Catalysed by enoyl-[acyl-carrier protein] reductase II: fabK.
13) Octanoyl-[acp] + Malonyl-[acyl-carrier protein] <=> 3-Oxodecanoyl-[acp]. Octanoyl-[acp] + Malonyl-[acyl-carrier protein] <=> 3-Oxodecanoyl-[acp] + CO2 + Acyl-carrier protein (R04960, EC 2.3.1.179). Catalysed by 3-oxoacyl-[acyl-carrier-protein] synthase II: fabF.
14) 3-Oxodecanoyl-[acp] <=> (3R)-3-Hydroxydecanoyl-[acyl-carrier protein]. (3R)-3-Hydroxydecanoyl-[acyl-carrier protein] + NADP+ <=> 3-Oxodecanoyl-[acp] + NADPH (R04534, EC 1.1.1.100). Catalysed by 3-oxoacyl-[acyl-carrier protein] reductase: fabG, SPD_0695.
15) (3R)-3-Hydroxydecanoyl-[acyl-carrier protein] <=> trans-Dec-2-enoyl-[acp]. (3R)-3-Hydroxydecanoyl-[acyl-carrier protein] <=> trans-Dec-2-enoyl-[acp] + H2O (R04535, EC 4.2.1.59). Catalysed by 3-hydroxyacyl-[acyl-carrier-protein] dehydratase: fabZ.
16) trans-Dec-2-enoyl-[acp] <=> Decanoyl-[acp]. Decanoyl-[acp] + NAD+ <=> trans-Dec-2-enoyl-[acp] + NADH + H+ (R04961, EC 1.3.1.9). Catalysed by enoyl-[acyl-carrier protein] reductase II: fabK.
17) Decanoyl-[acp] + Malonyl-[acyl-carrier protein] <=> 3-Oxododecanoyl-[acp]. Decanoyl-[acp] + Malonyl-[acyl-carrier protein] <=> 3-Oxododecanoyl-[acp] + CO2 + Acyl-carrier protein (R04963, EC 2.3.1.179). Catalysed by 3-oxoacyl-[acyl-carrier-protein] synthase II: fabF.
18) 3-Oxododecanoyl-[acp] <=> (3R)-3-Hydroxydodecanoyl-[acyl-carrier protein]. (3R)-3-Hydroxydodecanoyl-[acyl-carrier protein] + NADP+ <=> 3-Oxododecanoyl-[acp] + NADPH + H+ (R04964, EC 1.1.1.100). Catalysed by 3-oxoacyl-[acyl-carrier protein] reductase: fabG, SPD_0695.
19) (3R)-3-Hydroxydodecanoyl-[acyl-carrier protein] <=> trans-Dodec-2-enoyl-[acp]. (3R)-3-Hydroxydodecanoyl-[acyl-carrier protein] <=> trans-Dodec-2-enoyl-[acp] + H2O (R04965, EC 4.2.1.59). Catalysed by 3-hydroxyacyl-[acyl-carrier-protein] dehydratase: fabZ.
20) trans-Dodec-2-enoyl-[acp] <=> Dodecanoyl-[acyl-carrier protein]. Dodecanoyl-[acyl-carrier protein] + NAD+ <=> trans-Dodec-2-enoyl-[acp] + NADH + H+ (R04724, EC 1.3.1.9). Catalysed by enoyl-[acyl-carrier protein] reductase II: fabK.
21) Dodecanoyl-[acyl-carrier protein] + Malonyl-[acyl-carrier protein] <=> 3-Oxotetradecanoyl-[acp]. Dodecanoyl-[acyl-carrier protein] + Malonyl-[acyl-carrier protein] <=> 3-Oxotetradecanoyl-[acp] + CO2 + Acyl-carrier protein (R04726, EC 2.3.1.179). Catalysed by 3-oxoacyl-[acyl-carrier-protein] synthase II: fabF.
22) 3-Oxotetradecanoyl-[acp] <=> (3R)-3-Hydroxytetradecanoyl-[acyl-carrier protein]. (3R)-3-Hydroxytetradecanoyl-[acyl-carrier protein] + NADP+ <=> 3-Oxotetradecanoyl-[acp] + NADPH + H+ (R04566, EC 1.1.1.100). Catalysed by 3-oxoacyl-[acyl-carrier protein] reductase: fabG, SPD_0695.
23) (3R)-3-Hydroxytetradecanoyl-[acyl-carrier protein] <=> trans-Tetradec-2-enoyl-[acp]. (3R)-3-Hydroxytetradecanoyl-[acyl-carrier protein] <=> trans-Tetradec-2-enoyl-[acp] + H2O (R04568, EC 4.2.1.59). Catalysed by 3-hydroxyacyl-[acyl-carrier-protein] dehydratase: fabZ.
24) trans-Tetradec-2-enoyl-[acp] <=> Tetradecanoyl-[acp]. Tetradecanoyl-[acp] + NAD+ <=> trans-Tetradec-2-enoyl-[acp] + NADH + H+ (R04966, EC 1.3.1.9). Catalysed by enoyl-[acyl-carrier protein] reductase II: fabK.
25) Tetradecanoyl-[acp] + Malonyl-[acyl-carrier protein] <=> 3-Oxohexadecanoyl-[acp]. Tetradecanoyl-[acp] + Malonyl-[acyl-carrier protein] <=> 3-Oxohexadecanoyl-[acp] + CO2 + Acyl-carrier protein (R04968, EC 2.3.1.179). Catalysed by 3-oxoacyl-[acyl-carrier-protein] synthase II: fabF.
26) 3-Oxohexadecanoyl-[acp] <=> (3R)-3-Hydroxypalmitoyl-[acyl-carrier protein]. (3R)-3-Hydroxypalmitoyl-[acyl-carrier protein] + NADP+ <=> 3-Oxohexadecanoyl-[acp] + NADPH + H+ (R04543, EC 1.1.1.100). Catalysed by 3-oxoacyl-[acyl-carrier protein] reductase: fabG, SPD_0695.
27) (3R)-3-Hydroxypalmitoyl-[acyl-carrier protein] <=> trans-Hexadec-2-enoyl-[acp]. (3R)-3-Hydroxypalmitoyl-[acyl-carrier protein] <=> trans-Hexadec-2-enoyl-[acp] + H2O (R04544, EC 4.2.1.59). Catalysed by 3-hydroxyacyl-[acyl-carrier-protein] dehydratase: fabZ.
28) trans-Hexadec-2-enoyl-[acp] <=> Hexadecanoyl-[acp]. Hexadecanoyl-[acp] + NAD+ <=> trans-Hexadec-2-enoyl-[acp] + NADH + H+ (R04969, EC 1.3.1.9). Catalysed by enoyl-[acyl-carrier protein] reductase II: fabK.

Pentose phosphate pathway (Pentose phosphate cycle) (module M00004, complete in this genome)
1) beta-D-Glucose 6-phosphate <=> D-Glucono-1,5-lactone 6-phosphate. beta-D-Glucose 6-phosphate + NADP+ <=> D-Glucono-1,5-lactone 6-phosphate + NADPH + H+ (R02736, EC 1.1.1.363, 1.1.1.49). Catalysed by glucose-6-phosphate 1-dehydrogenase: zwf (SPD_1100). Alternatively: beta-D-Glucose 6-phosphate + NAD+ <=> D-Glucono-1,5-lactone 6-phosphate + NADH + H+ (R10907, EC 1.1.1.363). Catalysed by glucose-6-phosphate 1-dehydrogenase: zwf.
2) D-Glucono-1,5-lactone 6-phosphate <=> 6-Phospho-D-gluconate. D-Glucono-1,5-lactone 6-phosphate + H2O <=> 6-Phospho-D-gluconate (R02035, EC 3.1.1.31). Catalysed by 6-phosphogluconolactonase: SPD_1333.
3) 6-Phospho-D-gluconate <=> D-Ribulose 5-phosphate. 6-Phospho-D-gluconate + NADP+ <=> D-Ribulose 5-phosphate + CO2 + NADPH + H+ (R01528, EC 1.1.1.44). Catalysed by 6-phosphogluconate dehydrogenase: gnd (SPD_0343). Alternatively: 6-Phospho-D-gluconate + NAD+ <=> D-Ribulose 5-phosphate + CO2 + NADH + H+ (R10221, EC 1.1.1.343). Catalysed by 6-phosphogluconate dehydrogenase: gnd.
4) D-Ribulose 5-phosphate <=> D-Xylulose 5-phosphate (R01529, EC 5.1.3.1). Catalysed by ribulose-phosphate 3-epimerase: rpe (SPD_1780).
5) From the product of step 3: D-Ribulose 5-phosphate <=> D-Ribose 5-phosphate. D-Ribose 5-phosphate <=> D-Ribulose 5-phosphate (R01056, EC 5.3.1.6). Catalysed by ribose 5-phosphate isomerase A: rpiA (SPD_0723).
6) D-Ribose 5-phosphate + D-Xylulose 5-phosphate <=> Sedoheptulose 7-phosphate + D-Glyceraldehyde 3-phosphate. Sedoheptulose 7-phosphate + D-Glyceraldehyde 3-phosphate <=> D-Ribose 5-phosphate + D-Xylulose 5-phosphate (R01641, EC 2.2.1.1). Catalysed by transketolase: tkt (SPD_1839), SPD_1957, SPD_1958.
7) Sedoheptulose 7-phosphate + D-Glyceraldehyde 3-phosphate <=> D-Erythrose 4-phosphate + D-Fructose 6-phosphate (R08575, EC 2.2.1.2). Catalysed by transaldolase: talC (SPD_0236).
8) D-Erythrose 4-phosphate + D-Xylulose 5-phosphate <=> D-Fructose 6-phosphate + D-Glyceraldehyde 3-phosphate. D-Fructose 6-phosphate + D-Glyceraldehyde 3-phosphate <=> D-Erythrose 4-phosphate + D-Xylulose 5-phosphate (R01067, EC 2.2.1.1). Catalysed by transketolase: tkt, SPD_1957, SPD_1958.
9) D-Fructose 6-phosphate <=> alpha-D-Glucose 6-phosphate. alpha-D-Glucose 6-phosphate <=> D-Fructose 6-phosphate (R13199, EC 5.3.1.9). Catalysed by glucose-6-phosphate isomerase: pgi (SPD_1897).
10) alpha-D-Glucose 6-phosphate <=> beta-D-Glucose 6-phosphate (R02739, EC 5.3.1.9). Catalysed by glucose-6-phosphate isomerase: pgi.

Valine/isoleucine biosynthesis, pyruvate => valine / 2-oxobutanoate => isoleucine (module M00019, complete in this genome)
1) Pyruvate <=> (S)-2-Acetolactate. (S)-2-Acetolactate + CO2 <=> 2 Pyruvate (R00226, EC 2.2.1.6). Catalysed by acetolactate synthase I/II/III large subunit: ilvB (SPD_0404); acetolactate synthase I/III small subunit: ilvN (SPD_0405).
2) (S)-2-Acetolactate <=> 3-Hydroxy-3-methyl-2-oxobutanoic acid (R05071, EC 1.1.1.86). Catalysed by ketol-acid reductoisomerase: ilvC (SPD_0406).
3) 3-Hydroxy-3-methyl-2-oxobutanoic acid => (R)-2,3-Dihydroxy-3-methylbutanoate. (R)-2,3-Dihydroxy-3-methylbutanoate + NADP+ <=> 3-Hydroxy-3-methyl-2-oxobutanoic acid + NADPH + H+ (R04440, EC 1.1.1.86). Catalysed by ketol-acid reductoisomerase: ilvC.
  Alternative to steps 2-3: (S)-2-Acetolactate => (R)-2,3-Dihydroxy-3-methylbutanoate. (R)-2,3-Dihydroxy-3-methylbutanoate + NADP+ <=> (S)-2-Acetolactate + NADPH + H+ (R04439, EC 1.1.1.86). Catalysed by ketol-acid reductoisomerase: ilvC.
4) (R)-2,3-Dihydroxy-3-methylbutanoate <=> 3-Methyl-2-oxobutanoic acid. (R)-2,3-Dihydroxy-3-methylbutanoate <=> 3-Methyl-2-oxobutanoic acid + H2O (R04441, EC 4.2.1.9). Catalysed by dihydroxy-acid dehydratase: ilvD (SPD_1956).
5) 3-Methyl-2-oxobutanoic acid <=> L-Valine. L-Valine + 2-Oxoglutarate <=> 3-Methyl-2-oxobutanoic acid + L-Glutamate (R01214, EC 2.6.1.42). Catalysed by branched-chain amino acid aminotransferase: ilvE (SPD_0749).
6) New starting compound: 2-Oxobutanoate <=> (S)-2-Aceto-2-hydroxybutanoate. Pyruvate + 2-Oxobutanoate <=> (S)-2-Aceto-2-hydroxybutanoate + CO2 (R08648, EC 2.2.1.6). Catalysed by acetolactate synthase I/II/III large subunit: ilvB; acetolactate synthase I/III small subunit: ilvN.
7) (S)-2-Aceto-2-hydroxybutanoate <=> (R)-3-Hydroxy-3-methyl-2-oxopentanoate (R05069, EC 1.1.1.86). Catalysed by ketol-acid reductoisomerase: ilvC.
8) (R)-3-Hydroxy-3-methyl-2-oxopentanoate => (R)-2,3-Dihydroxy-3-methylpentanoate. (R)-2,3-Dihydroxy-3-methylpentanoate + NADP+ <=> (R)-3-Hydroxy-3-methyl-2-oxopentanoate + NADPH + H+ (R05068, EC 1.1.1.86). Catalysed by ketol-acid reductoisomerase: ilvC.
9) (R)-2,3-Dihydroxy-3-methylpentanoate <=> (S)-3-Methyl-2-oxopentanoic acid. (R)-2,3-Dihydroxy-3-methylpentanoate <=> (S)-3-Methyl-2-oxopentanoic acid + H2O (R05070, EC 4.2.1.9). Catalysed by dihydroxy-acid dehydratase: ilvD.
10) (S)-3-Methyl-2-oxopentanoic acid <=> L-Isoleucine. L-Isoleucine + 2-Oxoglutarate <=> (S)-3-Methyl-2-oxopentanoic acid + L-Glutamate (R02199, EC 2.6.1.42). Catalysed by branched-chain amino acid aminotransferase: ilvE.

De novo purine biosynthesis, PRPP + glutamine => IMP (module M00048, complete in this genome)
1) 5-Phospho-alpha-D-ribose 1-diphosphate + L-Glutamine <=> 5-Phosphoribosylamine. 5-Phosphoribosylamine + Diphosphate + L-Glutamate <=> L-Glutamine + 5-Phospho-alpha-D-ribose 1-diphosphate + H2O (R01072, EC 2.4.2.14). Catalysed by amidophosphoribosyltransferase: purF (SPD_0053).
2) 5-Phosphoribosylamine <=> 5'-Phosphoribosylglycinamide. ATP + 5-Phosphoribosylamine + Glycine <=> ADP + Orthophosphate + 5'-Phosphoribosylglycinamide (R04144, EC 6.3.4.13). Catalysed by phosphoribosylamine---glycine ligase: purD (SPD_0058).
3) 5'-Phosphoribosylglycinamide <=> 5'-Phosphoribosyl-N-formylglycinamide. 10-Formyltetrahydrofolate + 5'-Phosphoribosylglycinamide <=> Tetrahydrofolate + 5'-Phosphoribosyl-N-formylglycinamide (R04325, EC 2.1.2.2). Catalysed by phosphoribosylglycinamide formyltransferase 1: purN (SPD_0055).
4) 5'-Phosphoribosyl-N-formylglycinamide <=> 2-(Formamido)-N1-(5'-phosphoribosyl)acetamidine. ATP + 5'-Phosphoribosyl-N-formylglycinamide + L-Glutamine + H2O <=> ADP + Orthophosphate + 2-(Formamido)-N1-(5'-phosphoribosyl)acetamidine + L-Glutamate (R04463, EC 6.3.5.3). Catalysed by phosphoribosylformylglycinamidine synthase: SPD_0052.
5) 2-(Formamido)-N1-(5'-phosphoribosyl)acetamidine <=> Aminoimidazole ribotide. ATP + 2-(Formamido)-N1-(5'-phosphoribosyl)acetamidine <=> ADP + Orthophosphate + Aminoimidazole ribotide (R04208, EC 6.3.3.1). Catalysed by phosphoribosylformylglycinamidine cyclo-ligase: purM (SPD_0054).
6) Aminoimidazole ribotide <=> 5-Carboxyamino-1-(5-phospho-D-ribosyl)imidazole. ATP + Aminoimidazole ribotide + HCO3- <=> ADP + Orthophosphate + 5-Carboxyamino-1-(5-phospho-D-ribosyl)imidazole (R07404, EC 6.3.4.18). Catalysed by 5-(carboxyamino)imidazole ribonucleotide synthase: purK (SPD_0060).
7) 5-Carboxyamino-1-(5-phospho-D-ribosyl)imidazole <=> 1-(5-Phospho-D-ribosyl)-5-amino-4-imidazolecarboxylate (R07405, EC 5.4.99.18). Catalysed by 5-(carboxyamino)imidazole ribonucleotide mutase: purE (SPD_0059).
8) 1-(5-Phospho-D-ribosyl)-5-amino-4-imidazolecarboxylate <=> 1-(5'-Phosphoribosyl)-5-amino-4-(N-succinocarboxamide)-imidazole. ATP + 1-(5-Phospho-D-ribosyl)-5-amino-4-imidazolecarboxylate + L-Aspartate <=> ADP + Orthophosphate + 1-(5'-Phosphoribosyl)-5-amino-4-(N-succinocarboxamide)-imidazole (R04591, EC 6.3.2.6). Catalysed by phosphoribosylaminoimidazole-succinocarboxamide synthase: purC (SPD_0051).
9) 1-(5'-Phosphoribosyl)-5-amino-4-(N-succinocarboxamide)-imidazole <=> 1-(5'-Phosphoribosyl)-5-amino-4-imidazolecarboxamide. 1-(5'-Phosphoribosyl)-5-amino-4-(N-succinocarboxamide)-imidazole <=> Fumarate + 1-(5'-Phosphoribosyl)-5-amino-4-imidazolecarboxamide (R04559, EC 4.3.2.2). Catalysed by adenylosuccinate lyase: purB (SPD_0062).
10) 1-(5'-Phosphoribosyl)-5-amino-4-imidazolecarboxamide <=> 1-(5'-Phosphoribosyl)-5-formamido-4-imidazolecarboxamide. 10-Formyltetrahydrofolate + 1-(5'-Phosphoribosyl)-5-amino-4-imidazolecarboxamide <=> Tetrahydrofolate + 1-(5'-Phosphoribosyl)-5-formamido-4-imidazolecarboxamide (R04560, EC 2.1.2.3). Catalysed by phosphoribosylaminoimidazolecarboxamide formyltransferase / IMP cyclohydrolase: purH (SPD_0057).
11) 1-(5'-Phosphoribosyl)-5-formamido-4-imidazolecarboxamide <=> IMP. IMP + H2O <=> 1-(5'-Phosphoribosyl)-5-formamido-4-imidazolecarboxamide (R01127, EC 3.5.4.10). Catalysed by phosphoribosylaminoimidazolecarboxamide formyltransferase / IMP cyclohydrolase: purH.

Glycolysis (Embden-Meyerhof pathway), glucose => pyruvate (module M00001, complete in this genome)
1) alpha-D-Glucose <=> alpha-D-Glucose 6-phosphate. ATP + alpha-D-Glucose <=> ADP + alpha-D-Glucose 6-phosphate (R01786, EC 2.7.1.2). Catalysed by glucokinase: gki (SPD_0580).
2) alpha-D-Glucose 6-phosphate <=> D-Fructose 6-phosphate. Reaction R13199 (pgi), as in step 9 of module M00004.
3) D-Fructose 6-phosphate <=> D-Fructose 1,6-bisphosphate. ATP + D-Fructose 6-phosphate <=> ADP + D-Fructose 1,6-bisphosphate (R00756, EC 2.7.1.11). Catalysed by 6-phosphofructokinase 1: pfkA (SPD_0789).
4) D-Fructose 1,6-bisphosphate <=> Glycerone phosphate + D-Glyceraldehyde 3-phosphate (R01068, EC 4.1.2.13). Catalysed by fructose-bisphosphate aldolase, class II: fba (SPD_0526).
5) Glycerone phosphate <=> D-Glyceraldehyde 3-phosphate. D-Glyceraldehyde 3-phosphate <=> Glycerone phosphate (R01015, EC 5.3.1.1). Catalysed by triosephosphate isomerase (TIM): tpiA (SPD_1404).
6) D-Glyceraldehyde 3-phosphate <=> 3-Phospho-D-glyceroyl phosphate. D-Glyceraldehyde 3-phosphate + Orthophosphate + NAD+ <=> 3-Phospho-D-glyceroyl phosphate + NADH + H+ (R01061, EC 1.2.1.12). Catalysed by glyceraldehyde 3-phosphate dehydrogenase (phosphorylating): gap (SPD_1823).
7) 3-Phospho-D-glyceroyl phosphate <=> 3-Phospho-D-glycerate. ATP + 3-Phospho-D-glycerate <=> ADP + 3-Phospho-D-glyceroyl phosphate (R01512, EC 2.7.2.3). Catalysed by phosphoglycerate kinase: pgk (SPD_0445).
8) 3-Phospho-D-glycerate <=> 2-Phospho-D-glycerate. 2-Phospho-D-glycerate <=> 3-Phospho-D-glycerate (R01518, EC 5.4.2.11). Catalysed by 2,3-bisphosphoglycerate-dependent phosphoglycerate mutase: SPD_1468.
9) 2-Phospho-D-glycerate <=> Phosphoenolpyruvate. 2-Phospho-D-glycerate <=> Phosphoenolpyruvate + H2O (R00658, EC 4.2.1.11). Catalysed by enolase 1/2/3: eno (SPD_1012).
10) Phosphoenolpyruvate <=> Pyruvate. ATP + Pyruvate <=> ADP + Phosphoenolpyruvate (R00200, EC 2.7.1.40). Catalysed by pyruvate kinase: pyk (SPD_0790).

Riboflavin biosynthesis, plants and bacteria, GTP => riboflavin/FMN/FAD (module M00125, complete in this genome)
1) GTP <=> 2,5-Diamino-6-(5-phospho-D-ribosylamino)pyrimidin-4(3H)-one. GTP + 4 H2O <=> Formate + 2,5-Diamino-6-(5-phospho-D-ribosylamino)pyrimidin-4(3H)-one + 2 Orthophosphate (R00425, EC 3.5.4.25). Catalysed by 3,4-dihydroxy 2-butanone 4-phosphate synthase / GTP cyclohydrolase II: ribB (SPD_0167).
2) 2,5-Diamino-6-(5-phospho-D-ribosylamino)pyrimidin-4(3H)-one <=> 5-Amino-6-(5'-phosphoribosylamino)uracil. 2,5-Diamino-6-(5-phospho-D-ribosylamino)pyrimidin-4(3H)-one + H2O <=> 5-Amino-6-(5'-phosphoribosylamino)uracil + Ammonia (R03459, EC 3.5.4.26). Catalysed by diaminohydroxyphosphoribosylaminopyrimidine deaminase / 5-amino-6-(5-phosphoribosylamino)uracil reductase: ribD (SPD_0169).
3) 5-Amino-6-(5'-phosphoribosylamino)uracil <=> 5-Amino-6-(5'-phospho-D-ribitylamino)uracil. 5-Amino-6-(5'-phospho-D-ribitylamino)uracil + NADP+ <=> 5-Amino-6-(5'-phosphoribosylamino)uracil + NADPH + H+ (R03458, EC 1.1.1.193). Catalysed by diaminohydroxyphosphoribosylaminopyrimidine deaminase / 5-amino-6-(5-phosphoribosylamino)uracil reductase: ribD.
4) 5-Amino-6-(5'-phospho-D-ribitylamino)uracil <=> 5-Amino-6-(1-D-ribitylamino)uracil. 5-Amino-6-(5'-phospho-D-ribitylamino)uracil + H2O <=> 5-Amino-6-(1-D-ribitylamino)uracil + Orthophosphate (R07280, EC 3.1.3.104). Catalysed by 5-amino-6-(5-phospho-D-ribitylamino)uracil phosphatase: SPD_0266.
5) New starting compound: D-Ribulose 5-phosphate <=> L-3,4-Dihydroxybutan-2-one 4-phosphate. D-Ribulose 5-phosphate <=> L-3,4-Dihydroxybutan-2-one 4-phosphate + Formate (R07281, EC 4.1.99.12). Catalysed by 3,4-dihydroxy 2-butanone 4-phosphate synthase / GTP cyclohydrolase II: ribB.
6) 5-Amino-6-(1-D-ribitylamino)uracil + L-3,4-Dihydroxybutan-2-one 4-phosphate <=> 6,7-Dimethyl-8-(D-ribityl)lumazine. 5-Amino-6-(1-D-ribitylamino)uracil + L-3,4-Dihydroxybutan-2-one 4-phosphate <=> 6,7-Dimethyl-8-(D-ribityl)lumazine + 2 H2O + Orthophosphate (R04457, EC 2.5.1.78). Catalysed by 6,7-dimethyl-8-ribityllumazine synthase: ribH (SPD_0166).
7) 6,7-Dimethyl-8-(D-ribityl)lumazine <=> Riboflavin. 2 6,7-Dimethyl-8-(D-ribityl)lumazine <=> Riboflavin + 5-Amino-6-(1-D-ribitylamino)uracil (R00066, EC 2.5.1.9). Catalysed by riboflavin synthase: ribE (SPD_0168).
8) Riboflavin <=> FMN. ATP + Riboflavin <=> ADP + FMN (R00549, EC 2.7.1.26). Catalysed by riboflavin kinase / FMN adenylyltransferase: ribF (SPD_0994).
9) FMN <=> FAD. ATP + FMN <=> Diphosphate + FAD (R00161, EC 2.7.7.2). Catalysed by riboflavin kinase / FMN adenylyltransferase: ribF.

Methionine biosynthesis, aspartate => homoserine => methionine (module M00017, complete in this genome)
1) L-Aspartate <=> 4-Phospho-L-aspartate. ATP + L-Aspartate <=> ADP + 4-Phospho-L-aspartate (R00480, EC 2.7.2.4). Catalysed by aspartate kinase: SPD_0377.
2) 4-Phospho-L-aspartate <=> L-Aspartate 4-semialdehyde. L-Aspartate 4-semialdehyde + Orthophosphate + NADP+ <=> 4-Phospho-L-aspartate + NADPH + H+ (R02291, EC 1.2.1.11). Catalysed by aspartate-semialdehyde dehydrogenase: asd (SPD_0900).
3) L-Aspartate 4-semialdehyde <=> L-Homoserine. L-Homoserine + NAD+ <=> L-Aspartate 4-semialdehyde + NADH + H+ (R01773, EC 1.1.1.3). Catalysed by homoserine dehydrogenase: hom (SPD_1195). Alternatively: L-Homoserine + NADP+ <=> L-Aspartate 4-semialdehyde + NADPH + H+ (R01775, EC 1.1.1.3). Catalysed by homoserine dehydrogenase: hom.
4) L-Homoserine <=> O-Succinyl-L-homoserine. Succinyl-CoA + L-Homoserine <=> CoA + O-Succinyl-L-homoserine (R01777, EC 2.3.1.46). Catalysed by homoserine O-succinyltransferase/O-acetyltransferase: metA (SPD_1406).
5) O-Succinyl-L-homoserine <=> L-Cystathionine. O-Succinyl-L-homoserine + L-Cysteine <=> L-Cystathionine + Succinate (R03260, EC 2.5.1.48). Catalysed by cystathionine gamma-synthase: SPD_1353.
6) From the product of step 3: L-Homoserine <=> O-Phospho-L-homoserine. ATP + L-Homoserine <=> ADP + O-Phospho-L-homoserine (R01771, EC 2.7.1.39). Catalysed by homoserine kinase: thrB (SPD_1194).
7) O-Phospho-L-homoserine <=> L-Cystathionine. Reaction R13363. No gene is listed for this step.
8) L-Cystathionine <=> L-Homocysteine. L-Cystathionine + H2O <=> L-Homocysteine + Ammonia + Pyruvate (R01286, EC 4.4.1.13). Catalysed by cysteine-S-conjugate beta-lyase: SPD_1352.
9) L-Homocysteine <=> L-Methionine. 5-Methyltetrahydropteroyltri-L-glutamate + L-Homocysteine <=> Tetrahydropteroyltri-L-glutamate + L-Methionine (R04405, EC 2.1.1.14). Catalysed by 5-methyltetrahydropteroyltriglutamate--homocysteine methyltransferase: metE (SPD_0510).

Deoxyribonucleotide biosynthesis, ADP/GDP/CDP/UDP => dATP/dGTP/dCTP/dUTP (module M00053, complete in this genome)
1) ADP <=> dADP. dADP + Thioredoxin disulfide + H2O <=> Thioredoxin + ADP (R02017, EC 1.17.4.1). Catalysed by ribonucleoside-diphosphate reductase alpha chain: nrdE (SPD_1042); ribonucleoside-diphosphate reductase beta chain: nrdF (SPD_1043).
2) dADP <=> dATP. ATP + dADP <=> ADP + dATP (R01137, EC 2.7.4.6). Catalysed by nucleoside-diphosphate kinase: ndk (SPD_1757).
3) New starting compound: GDP <=> dGDP. dGDP + Thioredoxin disulfide + H2O <=> GDP + Thioredoxin (R02019, EC 1.17.4.1). Catalysed by ribonucleoside-diphosphate reductase alpha chain: nrdE; ribonucleoside-diphosphate reductase beta chain: nrdF.
4) dGDP <=> dGTP. ATP + dGDP <=> ADP + dGTP (R01857, EC 2.7.4.6). Catalysed by nucleoside-diphosphate kinase: ndk.
5) New starting compound: CDP <=> dCDP. dCDP + Thioredoxin disulfide + H2O <=> Thioredoxin + CDP (R02024, EC 1.17.4.1). Catalysed by ribonucleoside-diphosphate reductase alpha chain: nrdE; ribonucleoside-diphosphate reductase beta chain: nrdF.
6) dCDP <=> dCTP. ATP + dCDP <=> ADP + dCTP (R02326, EC 2.7.4.6). Catalysed by nucleoside-diphosphate kinase: ndk.
7) New starting compound: UDP <=> dUDP. dUDP + Thioredoxin disulfide + H2O <=> Thioredoxin + UDP (R02018, EC 1.17.4.1). Catalysed by ribonucleoside-diphosphate reductase alpha chain: nrdE; ribonucleoside-diphosphate reductase beta chain: nrdF.
8) dUDP <=> dUTP. ATP + dUDP <=> ADP + dUTP (R02331, EC 2.7.4.6). Catalysed by nucleoside-diphosphate kinase: ndk.

UDP-MurNAc biosynthesis, Fru-6P => UDP-MurNAc (module M00995, complete in this genome)
1) D-Fructose 6-phosphate <=> D-Glucosamine 6-phosphate. L-Glutamine + D-Fructose 6-phosphate <=> L-Glutamate + D-Glucosamine 6-phosphate (R00768, EC 2.6.1.16). Catalysed by glutamine---fructose-6-phosphate transaminase (isomerizing): glmS (SPD_0248).
2) D-Glucosamine 6-phosphate <=> alpha-D-Glucosamine 1-phosphate. alpha-D-Glucosamine 1-phosphate <=> D-Glucosamine 6-phosphate (R02060, EC 5.4.2.10). Catalysed by phosphoglucosamine mutase: SPD_1390.
3) alpha-D-Glucosamine 1-phosphate <=> N-Acetyl-alpha-D-glucosamine 1-phosphate. Acetyl-CoA + alpha-D-Glucosamine 1-phosphate <=> CoA + N-Acetyl-alpha-D-glucosamine 1-phosphate (R05332, EC 2.3.1.157). Catalysed by bifunctional UDP-N-acetylglucosamine pyrophosphorylase / glucosamine-1-phosphate N-acetyltransferase: glmU (SPD_0874).
4) N-Acetyl-alpha-D-glucosamine 1-phosphate <=> UDP-N-acetyl-alpha-D-glucosamine. UTP + N-Acetyl-alpha-D-glucosamine 1-phosphate <=> Diphosphate + UDP-N-acetyl-alpha-D-glucosamine (R00416, EC 2.7.7.23). Catalysed by bifunctional UDP-N-acetylglucosamine pyrophosphorylase / glucosamine-1-phosphate N-acetyltransferase: glmU.
5) UDP-N-acetyl-alpha-D-glucosamine <=> UDP-N-acetyl-3-(1-carboxyvinyl)-D-glucosamine. Phosphoenolpyruvate + UDP-N-acetyl-alpha-D-glucosamine <=> UDP-N-acetyl-3-(1-carboxyvinyl)-D-glucosamine + Orthophosphate (R00660, EC 2.5.1.7). Catalysed by UDP-N-acetylglucosamine 1-carboxyvinyltransferase: murA-1 (SPD_0967), murA-2 (SPD_1764).
6) UDP-N-acetyl-3-(1-carboxyvinyl)-D-glucosamine <=> UDP-N-acetylmuramate. UDP-N-acetylmuramate + NAD+ <=> UDP-N-acetyl-3-(1-carboxyvinyl)-D-glucosamine + NADH + H+ (R03191, EC 1.3.1.98). Catalysed by UDP-N-acetylmuramate dehydrogenase: murB (SPD_1222). Alternatively: UDP-N-acetylmuramate + NADP+ <=> UDP-N-acetyl-3-(1-carboxyvinyl)-D-glucosamine + NADPH + H+ (R03192, EC 1.3.1.98). Catalysed by UDP-N-acetylmuramate dehydrogenase: murB.

Tryptophan biosynthesis, chorismate => tryptophan (module M00023, complete in this genome)
1) Chorismate <=> Anthranilate. Chorismate + Ammonia <=> Anthranilate + Pyruvate + H2O (R00985, EC 4.1.3.27). Catalysed by anthranilate synthase component I: trpE (SPD_1602); anthranilate synthase component II: trpG (SPD_1601). Alternatively: Chorismate + L-Glutamine <=> Anthranilate + Pyruvate + L-Glutamate (R00986, EC 4.1.3.27). Catalysed by anthranilate synthase component I: trpE; anthranilate synthase component II: trpG.
2) Anthranilate <=> N-(5-Phospho-D-ribosyl)anthranilate. N-(5-Phospho-D-ribosyl)anthranilate + Diphosphate <=> Anthranilate + 5-Phospho-alpha-D-ribose 1-diphosphate (R01073, EC 2.4.2.18). Catalysed by anthranilate phosphoribosyltransferase: trpD (SPD_1600).
3) N-(5-Phospho-D-ribosyl)anthranilate <=> 1-(2-Carboxyphenylamino)-1-deoxy-D-ribulose 5-phosphate (R03509, EC 5.3.1.24). Catalysed by phosphoribosylanthranilate isomerase: trpF (SPD_1598).
4) 1-(2-Carboxyphenylamino)-1-deoxy-D-ribulose 5-phosphate <=> Indoleglycerol phosphate. 1-(2-Carboxyphenylamino)-1-deoxy-D-ribulose 5-phosphate <=> Indoleglycerol phosphate + CO2 + H2O (R03508, EC 4.1.1.48). Catalysed by indole-3-glycerol phosphate synthase: trpC (SPD_1599).
5) Indoleglycerol phosphate <=> L-Tryptophan. L-Serine + Indoleglycerol phosphate <=> L-Tryptophan + D-Glyceraldehyde 3-phosphate + H2O (R02722, EC 4.2.1.20). Catalysed by tryptophan synthase alpha chain: trpA (SPD_1596); tryptophan synthase beta chain: trpB (SPD_1597).

Pyrimidine deoxyribonucleotide biosynthesis, UDP => dTTP (module M00938, complete in this genome)
1) UDP <=> dUDP. Reaction R02018 (nrdE, nrdF), as in step 7 of module M00053.
2) dUDP <=> dUTP. Reaction R02331 (ndk), as in step 8 of module M00053.
3) dUTP <=> dUMP. dUTP + H2O <=> dUMP + Diphosphate (R02100, EC 3.6.1.23). Catalysed by dUTP diphosphatase: dut (SPD_0027).
4) dUMP <=> dTMP. dUMP + 5,10-Methylenetetrahydrofolate <=> Dihydrofolate + dTMP (R02101, EC 2.1.1.45). Catalysed by thymidylate synthase: thyA (SPD_0581).
5) dTMP <=> dTDP. ATP + dTMP <=> ADP + dTDP (R02094, EC 2.7.4.9). Catalysed by dTMP kinase: tmk (SPD_0825).
6) dTDP <=> dTTP. ATP + dTDP <=> ADP + dTTP (R02093, EC 2.7.4.6). Catalysed by nucleoside-diphosphate kinase: ndk.

Guanine ribonucleotide biosynthesis, IMP => GDP,GTP (module M00050, complete in this genome)
1) IMP <=> Xanthosine 5'-phosphate. IMP + NAD+ + H2O <=> Xanthosine 5'-phosphate + NADH + H+ (R01130, EC 1.1.1.205). Catalysed by IMP dehydrogenase: guaB (SPD_2055).
2) Xanthosine 5'-phosphate <=> GMP. ATP + Xanthosine 5'-phosphate + Ammonia <=> AMP + Diphosphate + GMP (R01230, EC 6.3.5.2). Catalysed by GMP synthase (glutamine-hydrolysing): guaA (SPD_1274). Alternatively: ATP + Xanthosine 5'-phosphate + L-Glutamine + H2O <=> AMP + Diphosphate + GMP + L-Glutamate (R01231, EC 6.3.5.2). Catalysed by GMP synthase (glutamine-hydrolysing): guaA.
3) GMP <=> GDP. ATP + GMP <=> ADP + GDP (R00332, EC 2.7.4.8). Catalysed by guanylate kinase: gmk (SPD_1548).
4) GDP <=> GTP. ATP + GDP <=> ADP + GTP (R00330, EC 2.7.4.6). Catalysed by nucleoside-diphosphate kinase: ndk.

Pyrimidine ribonucleotide biosynthesis, UMP => UDP/UTP,CDP/CTP (module M00052, complete in this genome)
1) UMP <=> UDP. ATP + UMP <=> ADP + UDP (R00158, EC 2.7.4.22). Catalysed by uridylate kinase: pyrH (SPD_0834).
2) UDP <=> UTP. ATP + UDP <=> ADP + UTP (R00156, EC 2.7.4.6). Catalysed by nucleoside-diphosphate kinase: ndk.
3) UTP <=> CTP. ATP + UTP + Ammonia <=> ADP + Orthophosphate + CTP (R00571, EC 6.3.4.2). Catalysed by CTP synthase: pyrG (SPD_0442). Alternatively: ATP + UTP + L-Glutamine + H2O <=> ADP + Orthophosphate + CTP + L-Glutamate (R00573, EC 6.3.4.2). Catalysed by CTP synthase: pyrG.
4) CTP <=> CDP. ATP + CDP <=> ADP + CTP (R00570, EC 2.7.4.6). Catalysed by nucleoside-diphosphate kinase: ndk.

Ascorbate degradation, ascorbate => D-xylulose-5P (module M00550, complete in this genome)
1) Ascorbate <=> L-Ascorbate 6-phosphate. Protein N(pi)-phospho-L-histidine + Ascorbate <=> Protein histidine + L-Ascorbate 6-phosphate (R07671, EC 2.7.1.194). Catalysed by ascorbate PTS system EIIA or EIIAB component: SPD_1845; ascorbate PTS system EIIB component: SPD_1846, SPD_1960; ascorbate PTS system EIIC component: SPD_1847, SPD_1959.
2) L-Ascorbate 6-phosphate <=> 3-Dehydro-L-gulonate 6-phosphate. L-Ascorbate 6-phosphate + H2O <=> 3-Dehydro-L-gulonate 6-phosphate (R07677, EC 3.1.1.-). Catalysed by L-ascorbate 6-phosphate lactonase: SPD_1840.
3) 3-Dehydro-L-gulonate 6-phosphate <=> L-Xylulose 5-phosphate. 3-Dehydro-L-gulonate 6-phosphate + H+ <=> L-Xylulose 5-phosphate + CO2 (R07125, EC 4.1.1.85). Catalysed by 3-dehydro-L-gulonate-6-phosphate decarboxylase: SPD_1844.
4) L-Xylulose 5-phosphate <=> L-Ribulose 5-phosphate. L-Ribulose 5-phosphate <=> L-Xylulose 5-phosphate (R03244, EC 5.1.3.22). Catalysed by L-ribulose-5-phosphate 3-epimerase: SPD_1843.
5) L-Ribulose 5-phosphate <=> D-Xylulose 5-phosphate (R05850, EC 5.1.3.4). Catalysed by L-ribulose-5-phosphate 4-epimerase: araD (SPD_1842).

Adenine ribonucleotide biosynthesis, IMP => ADP,ATP (module M00049, complete in this genome)
1) IMP <=> N6-(1,2-Dicarboxyethyl)-AMP. GTP + IMP + L-Aspartate <=> GDP + Orthophosphate + N6-(1,2-Dicarboxyethyl)-AMP (R01135, EC 6.3.4.4). Catalysed by adenylosuccinate synthase: purA (SPD_0024).
2) N6-(1,2-Dicarboxyethyl)-AMP <=> AMP. N6-(1,2-Dicarboxyethyl)-AMP <=> Fumarate + AMP (R01083, EC 4.3.2.2). Catalysed by adenylosuccinate lyase: purB.
3) AMP <=> ADP. ATP + AMP <=> 2 ADP (R00127, EC 2.7.4.3). Catalysed by adenylate kinase: adk (SPD_0214).
4) ADP <=> ATP. ATP + NDP <=> ADP + Nucleoside triphosphate (R00331, EC 2.7.4.6). Catalysed by nucleoside-diphosphate kinase: ndk.

C1-unit interconversion, prokaryotes (module M00140, complete in this genome)
1) Tetrahydrofolate <=> 5,10-Methylenetetrahydrofolate. 5,10-Methylenetetrahydrofolate + Glycine + H2O <=> Tetrahydrofolate + L-Serine (R00945, EC 2.1.2.1). Catalysed by glycine hydroxymethyltransferase: glyA (SPD_0910).
2) 5,10-Methylenetetrahydrofolate <=> 5,10-Methenyltetrahydrofolate. 5,10-Methylenetetrahydrofolate + NADP+ <=> 5,10-Methenyltetrahydrofolate + NADPH (R01220, EC 1.5.1.5). Catalysed by methylenetetrahydrofolate dehydrogenase (NADP+) / methenyltetrahydrofolate cyclohydrolase: folD (SPD_0721).
3) 5,10-Methenyltetrahydrofolate <=> 10-Formyltetrahydrofolate. 5,10-Methenyltetrahydrofolate + H2O <=> 10-Formyltetrahydrofolate + H+ (R01655, EC 3.5.4.9). Catalysed by methylenetetrahydrofolate dehydrogenase (NADP+) / methenyltetrahydrofolate cyclohydrolase: folD.
4) 10-Formyltetrahydrofolate <=> Tetrahydrofolate. Tetrahydrofolate + Formate + ATP <=> ADP + Orthophosphate + 10-Formyltetrahydrofolate (R00943, EC 6.3.4.3). Catalysed by formate--tetrahydrofolate ligase: fhs (SPD_1087).

Coenzyme A biosynthesis, pantothenate => CoA (module M00120, complete in this genome)
1) Pantothenate <=> D-4'-Phosphopantothenate. ATP + Pantothenate <=> ADP + D-4'-Phosphopantothenate (R03018, EC 2.7.1.33). Catalysed by type I pantothenate kinase: coaA (SPD_0733).
2) D-4'-Phosphopantothenate <=> (R)-4'-Phosphopantothenoyl-L-cysteine. CTP + D-4'-Phosphopantothenate + L-Cysteine <=> CMP + Diphosphate + (R)-4'-Phosphopantothenoyl-L-cysteine (R04231, EC 6.3.2.5). Catalysed by phosphopantothenate---cysteine ligase (CTP): coaB (SPD_1088).
3) (R)-4'-Phosphopantothenoyl-L-cysteine <=> Pantetheine 4'-phosphate. (R)-4'-Phosphopantothenoyl-L-cysteine <=> Pantetheine 4'-phosphate + CO2 (R03269, EC 4.1.1.36). Catalysed by phosphopantothenoylcysteine decarboxylase: coaC (SPD_1089).
